Biosynthesis of nucleotide sugars - Cupriavidus metallidurans
KEGG pathway rme01250
Organism: Cupriavidus metallidurans (Prokaryotes > Bacteria > Betaproteobacteria > Cupriavidus)
Genes are placed on KEGG's reference pathway by orthology. The organism may not use every step.
Class: Pathway map

UDP-MurNAc biosynthesis, Fru-6P => UDP-MurNAc (module M00995, complete in this genome):
(1) D-Fructose 6-phosphate => D-Glucosamine 6-phosphate. L-Glutamine + D-Fructose 6-phosphate <=> L-Glutamate + D-Glucosamine 6-phosphate (R00768, EC 2.6.1.16). Catalysed by glutamine---fructose-6-phosphate transaminase (isomerizing): glmS (Rmet_0187).
(2) D-Glucosamine 6-phosphate => alpha-D-Glucosamine 1-phosphate. alpha-D-Glucosamine 1-phosphate <=> D-Glucosamine 6-phosphate (R02060, EC 5.4.2.10). Catalysed by phosphoglucosamine mutase: glmM (Rmet_2186).
(3) alpha-D-Glucosamine 1-phosphate => N-Acetyl-alpha-D-glucosamine 1-phosphate. Acetyl-CoA + alpha-D-Glucosamine 1-phosphate <=> CoA + N-Acetyl-alpha-D-glucosamine 1-phosphate (R05332, EC 2.3.1.157). Catalysed by bifunctional UDP-N-acetylglucosamine pyrophosphorylase / glucosamine-1-phosphate N-acetyltransferase: glmU (Rmet_0186).
(4) N-Acetyl-alpha-D-glucosamine 1-phosphate => UDP-N-acetyl-alpha-D-glucosamine. UTP + N-Acetyl-alpha-D-glucosamine 1-phosphate <=> Diphosphate + UDP-N-acetyl-alpha-D-glucosamine (R00416, EC 2.7.7.23). Catalysed by bifunctional UDP-N-acetylglucosamine pyrophosphorylase / glucosamine-1-phosphate N-acetyltransferase: glmU.
(5) UDP-N-acetyl-alpha-D-glucosamine => UDP-N-acetyl-3-(1-carboxyvinyl)-D-glucosamine. Phosphoenolpyruvate + UDP-N-acetyl-alpha-D-glucosamine <=> UDP-N-acetyl-3-(1-carboxyvinyl)-D-glucosamine + Orthophosphate (R00660, EC 2.5.1.7). Catalysed by UDP-N-acetylglucosamine 1-carboxyvinyltransferase: murA (Rmet_3250).
(6) UDP-N-acetyl-3-(1-carboxyvinyl)-D-glucosamine => UDP-N-acetylmuramate. UDP-N-acetylmuramate + NAD+ <=> UDP-N-acetyl-3-(1-carboxyvinyl)-D-glucosamine + NADH + H+ (R03191, EC 1.3.1.98). Catalysed by UDP-N-acetylmuramate dehydrogenase: murB (Rmet_2900). Alternatively: UDP-N-acetylmuramate + NADP+ <=> UDP-N-acetyl-3-(1-carboxyvinyl)-D-glucosamine + NADPH + H+ (R03192, EC 1.3.1.98). Catalysed by UDP-N-acetylmuramate dehydrogenase: murB.

ADP-LDmanHep biosynthesis, sedoheptulose-7P => ADP-LDmanHep (module M00064, complete in this genome):
(1) Sedoheptulose 7-phosphate <=> D-glycero-beta-D-manno-Heptose 7-phosphate (R05645, EC 5.3.1.28). Catalysed by D-sedoheptulose 7-phosphate isomerase: yraO (Rmet_3429).
(2) D-glycero-beta-D-manno-Heptose 7-phosphate => D-glycero-beta-D-manno-Heptose 1,7-bisphosphate. ATP + D-glycero-beta-D-manno-Heptose 7-phosphate <=> ADP + D-glycero-beta-D-manno-Heptose 1,7-bisphosphate (R05646, EC 2.7.1.167). Catalysed by D-glycero-beta-D-manno-heptose-7-phosphate kinase: rfaE (Rmet_0727).
(3) D-glycero-beta-D-manno-Heptose 1,7-bisphosphate => D-glycero-beta-D-manno-Heptose 1-phosphate. D-glycero-beta-D-manno-Heptose 1,7-bisphosphate + H2O <=> D-glycero-beta-D-manno-Heptose 1-phosphate + Orthophosphate (R05647, EC 3.1.3.82). Catalysed by D-glycero-D-manno-heptose 1,7-bisphosphate phosphatase: gmhB (Rmet_0445).
(4) D-glycero-beta-D-manno-Heptose 1-phosphate => ADP-D-glycero-beta-D-manno-heptose. ATP + D-glycero-beta-D-manno-Heptose 1-phosphate <=> Diphosphate + ADP-D-glycero-beta-D-manno-heptose (R05644, EC 2.7.7.70). Catalysed by D-glycero-beta-D-manno-heptose 1-phosphate adenylyltransferase: hldC (Rmet_0076).
(5) ADP-D-glycero-beta-D-manno-heptose <=> ADP-L-glycero-beta-D-manno-heptose (R05176, EC 5.1.3.20). Catalysed by ADP-L-glycero-D-manno-heptose 6-epimerase: rfaD (Rmet_0728).

dTDP-L-Rha biosynthesis, Glc-1P => dTDP-L-Rha (module M00793, complete in this genome):
(1) D-Glucose 1-phosphate => dTDP-glucose. dTTP + D-Glucose 1-phosphate <=> Diphosphate + dTDP-glucose (R02328, EC 2.7.7.24). Catalysed by glucose-1-phosphate thymidylyltransferase: rfbA (Rmet_2733).
(2) dTDP-glucose => dTDP-4-oxo-6-deoxy-D-glucose. dTDP-glucose <=> dTDP-4-oxo-6-deoxy-D-glucose + H2O (R06513, EC 4.2.1.46). Catalysed by dTDP-glucose 4,6-dehydratase: rfbB (Rmet_2735).
(3) dTDP-4-oxo-6-deoxy-D-glucose <=> dTDP-4-dehydro-beta-L-rhamnose (R06514, EC 5.1.3.13). Catalysed by dTDP-4-dehydrorhamnose 3,5-epimerase: rfbC (Rmet_2732).
(4) dTDP-4-dehydro-beta-L-rhamnose => dTDP-L-rhamnose. dTDP-L-rhamnose + NADP+ <=> dTDP-4-dehydro-beta-L-rhamnose + NADPH + H+ (R02777, EC 1.1.1.133). Catalysed by dTDP-4-dehydrorhamnose reductase: rfbD (Rmet_2734).

UDP-MurNAc biosynthesis, anhMurNAc => UDP-MurNAc (module M00996, complete in this genome):
(1) 1,6-Anhydro-N-acetyl-beta-muramate => N-Acetylmuramic acid 6-phosphate. ATP + 1,6-Anhydro-N-acetyl-beta-muramate + H2O <=> ADP + N-Acetylmuramic acid 6-phosphate (R12755, EC 2.7.1.170). Catalysed by anhydro-N-acetylmuramic acid kinase: anmK (Rmet_0415).
(2) N-Acetylmuramic acid 6-phosphate => N-Acetylmuramate. N-Acetylmuramic acid 6-phosphate + H2O <=> N-Acetylmuramate + Orthophosphate (R11785, EC 3.1.3.105). Catalysed by N-acetyl-D-muramate 6-phosphate phosphatase: gph (Rmet_0710).
(3) N-Acetylmuramate => N-Acetylmuramic acid alpha-1-phosphate. N-Acetylmuramate + ATP <=> N-Acetylmuramic acid alpha-1-phosphate + ADP (R11024, EC 2.7.1.221). Catalysed by N-acetylmuramate 1-kinase: Rmet_0435.
(4) N-Acetylmuramic acid alpha-1-phosphate => UDP-N-acetylmuramate. N-Acetylmuramic acid alpha-1-phosphate + UTP <=> UDP-N-acetylmuramate + Diphosphate (R11025, EC 2.7.7.99). Catalysed by N-acetyl-alpha-D-muramate 1-phosphate uridylyltransferase: Rmet_0433.

UDP-Glc biosynthesis, Glc => UDP-Glc (module M00549, complete in this genome):
(1) alpha-D-Glucose => alpha-D-Glucose 6-phosphate. ATP + alpha-D-Glucose <=> ADP + alpha-D-Glucose 6-phosphate (R01786, EC 2.7.1.2). Catalysed by glucokinase: glk (Rmet_5799).
(2) alpha-D-Glucose 6-phosphate => D-Glucose 1-phosphate. D-Glucose 1-phosphate <=> alpha-D-Glucose 6-phosphate (R00959, EC 5.4.2.2). Catalysed by phosphomannomutase / phosphoglucomutase: cpsG (Rmet_2716).
(3) D-Glucose 1-phosphate => UDP-glucose. UTP + D-Glucose 1-phosphate <=> Diphosphate + UDP-glucose (R00289, EC 2.7.7.9). Catalysed by UTP--glucose-1-phosphate uridylyltransferase: galU (Rmet_2631).

GDP-Man biosynthesis, Fru-6P => GDP-Man (module M01000, complete in this genome):
(1) D-Fructose 6-phosphate <=> D-Mannose 6-phosphate. D-Mannose 6-phosphate <=> D-Fructose 6-phosphate (R00772, EC 5.3.1.8). Catalysed by mannose-1-phosphate guanylyltransferase / mannose-6-phosphate isomerase: manC (Rmet_5843).
(2) D-Mannose 6-phosphate <=> D-Mannose 1-phosphate (R01818, EC 5.4.2.8). Catalysed by phosphomannomutase / phosphoglucomutase: cpsG.
(3) D-Mannose 1-phosphate => GDP-mannose. GTP + D-Mannose 1-phosphate <=> Diphosphate + GDP-mannose (R00885, EC 2.7.7.13). Catalysed by mannose-1-phosphate guanylyltransferase / mannose-6-phosphate isomerase: manC.

GDP-L-Fuc biosynthesis, GDP-Man => GDP-L-Fuc (module M01016, complete in this genome):
(1) GDP-mannose => GDP-4-dehydro-6-deoxy-D-mannose. GDP-mannose <=> GDP-4-dehydro-6-deoxy-D-mannose + H2O (R00888, EC 4.2.1.47). Catalysed by GDPmannose 4,6-dehydratase: gmd (Rmet_5860).
(2) GDP-4-dehydro-6-deoxy-D-mannose => GDP-L-fucose. GDP-L-fucose + NADP+ <=> GDP-4-dehydro-6-deoxy-D-mannose + NADPH + H+ (R05692, EC 1.1.1.271). Catalysed by GDP-L-fucose synthase: wcaG (Rmet_5859).

CMP-KDO biosynthesis, ribulose-5P => CMP-KDO (module M00063, partly present):
(1) D-Ribulose 5-phosphate => D-Arabinose 5-phosphate. D-Arabinose 5-phosphate <=> D-Ribulose 5-phosphate (R01530, EC 5.3.1.13). Catalysed by arabinose-5-phosphate isomerase: kdsD2 (Rmet_0307), kpsF (Rmet_5735).
(2) D-Arabinose 5-phosphate => 3-Deoxy-D-manno-octulosonate 8-phosphate. 3-Deoxy-D-manno-octulosonate 8-phosphate + Orthophosphate <=> Phosphoenolpyruvate + D-Arabinose 5-phosphate + H2O (R03254, EC 2.5.1.55). Catalysed by 2-dehydro-3-deoxyphosphooctonate aldolase (KDO 8-P synthase): kdsA (Rmet_1053), kdsA (Rmet_5733).
(3) 3-Deoxy-D-manno-octulosonate 8-phosphate => 3-Deoxy-D-manno-octulosonate. Reaction R03350. No gene is listed for this step.
(4) 3-Deoxy-D-manno-octulosonate => CMP-3-deoxy-D-manno-octulosonate. CTP + 3-Deoxy-D-manno-octulosonate <=> Diphosphate + CMP-3-deoxy-D-manno-octulosonate (R03351, EC 2.7.7.38). Catalysed by 3-deoxy-manno-octulosonate cytidylyltransferase (CMP-KDO synthetase): kdsB (Rmet_0533), kdsB (Rmet_5734).

GDP-DDmanHep biosynthesis, sedoheptulose-7P => GDP-DDmanHep (module M01028, partly present):
(1) Sedoheptulose 7-phosphate <=> D-glycero-alpha-D-manno-Heptose 7-phosphate (R09769, EC 5.3.1.28). Catalysed by D-sedoheptulose 7-phosphate isomerase: yraO.
(2) D-glycero-alpha-D-manno-Heptose 7-phosphate => D-glycero-alpha-D-manno-Heptose 1,7-bisphosphate. Reaction R09770. No gene is listed for this step.
(3) D-glycero-alpha-D-manno-Heptose 1,7-bisphosphate => D-glycero-alpha-D-manno-Heptose 1-phosphate. D-glycero-alpha-D-manno-Heptose 1,7-bisphosphate + H2O <=> D-glycero-alpha-D-manno-Heptose 1-phosphate + Orthophosphate (R09771, EC 3.1.3.83). Catalysed by D-glycero-D-manno-heptose 1,7-bisphosphate phosphatase: gmhB.
(4) D-glycero-alpha-D-manno-Heptose 1-phosphate => GDP-D-glycero-alpha-D-manno-heptose. Reaction R09772. No gene is listed for this step.

Further reactions:
UDP-N-acetyl-alpha-D-glucosamine => UDP-2-acetamido-4-dehydro-2,6-dideoxyglucose. UDP-N-acetyl-alpha-D-glucosamine <=> UDP-2-acetamido-4-dehydro-2,6-dideoxyglucose + H2O (R10266, EC 4.2.1.135). Catalysed by UDP-N-acetylglucosamine 4,6-dehydratase: Rmet_2723.
CDP-4-dehydro-6-deoxy-D-glucose => CDP-4-dehydro-3,6-dideoxy-D-glucose. CDP-4-dehydro-3,6-dideoxy-D-glucose + NAD+ + H2O <=> CDP-4-dehydro-6-deoxy-D-glucose + NADH + H+ (R03391, EC 1.17.1.1). Catalysed by CDP-4-dehydro-6-deoxyglucose reductase, E3: Rmet_2861, Rmet_3630.
CDP-4-dehydro-6-deoxy-D-glucose => CDP-4-dehydro-3,6-dideoxy-D-glucose. CDP-4-dehydro-3,6-dideoxy-D-glucose + NADP+ + H2O <=> CDP-4-dehydro-6-deoxy-D-glucose + NADPH + H+ (R03392, EC 1.17.1.1). Catalysed by CDP-4-dehydro-6-deoxyglucose reductase, E3: Rmet_2861, Rmet_3630.
dTDP-4-oxo-6-deoxy-D-glucose => dTDP-4-amino-4,6-dideoxy-D-glucose. dTDP-4-amino-4,6-dideoxy-D-glucose + 2-Oxoglutarate <=> dTDP-4-oxo-6-deoxy-D-glucose + L-Glutamate (R02773, EC 2.6.1.33). Catalysed by dTDP-4-amino-4,6-dideoxy-D-glucose transaminase: vioA (Rmet_5236).
UDP-glucose => UDP-glucuronate. UDP-glucose + H2O + 2 NAD+ <=> UDP-glucuronate + 2 NADH + 2 H+ (R00286, EC 1.1.1.22). Catalysed by UDPglucose 6-dehydrogenase: ugd (Rmet_0726).
GDP-4-amino-4,6-dideoxy-alpha-D-mannose => GDP-4-acetamido-4,6-dideoxy-alpha-D-mannose. Acetyl-CoA + GDP-4-amino-4,6-dideoxy-alpha-D-mannose <=> CoA + GDP-4-acetamido-4,6-dideoxy-alpha-D-mannose (R10514, EC 2.3.1.227). Catalysed by GDP-perosamine N-acetyltransferase: Rmet_1168.
UDP-glucose <=> UDP-alpha-D-galactose (R00291, EC 5.1.3.2). Catalysed by UDP-glucose 4-epimerase: Rmet_3676.
alpha-D-Glucose 6-phosphate <=> D-Fructose 6-phosphate (R13199, EC 5.3.1.9). Catalysed by glucose-6-phosphate isomerase: pgi (Rmet_1879).
N-Acetyl-D-glucosamine => N-Acetyl-alpha-D-glucosamine 1-phosphate. N-Acetyl-D-glucosamine + ATP <=> N-Acetyl-alpha-D-glucosamine 1-phosphate + ADP (R08968, EC 2.7.1.162, 2.7.1.-). Catalysed by N-acetylmuramate 1-kinase: Rmet_0435.

Modules complete in this genome:
ADP-LDmanHep biosynthesis, sedoheptulose-7P => ADP-LDmanHep (M00064)
UDP-Glc biosynthesis, Glc => UDP-Glc (M00549)
dTDP-L-Rha biosynthesis, Glc-1P => dTDP-L-Rha (M00793)
UDP-GlcNAc biosynthesis, prokaryotes, Fru-6P => UDP-GlcNAc (M00909)
UDP-MurNAc biosynthesis, Fru-6P => UDP-MurNAc (M00995)
GDP-L-Fuc biosynthesis, GDP-Man => GDP-L-Fuc (M01016)
UDP-MurNAc biosynthesis, anhMurNAc => UDP-MurNAc (M00996)
GDP-Man biosynthesis, Fru-6P => GDP-Man (M01000)
